A KEGG organism pathway
Organism: Prodigiosinella confusarubida ATCC 39006 (Prokaryotes > Bacteria > Enterobacteria > Prodigiosinella) (part 2 of 2)
Genes are placed on KEGG's reference pathway by orthology. The organism may not use every step.

Reaction sequence 9:
(11) Dihydropteroate => Dihydrofolate. ATP + Dihydropteroate + L-Glutamate <=> ADP + Orthophosphate + Dihydrofolate (R02237, EC 6.3.2.12, 6.3.2.17). Catalysed by dihydrofolate synthase / folylpolyglutamate synthase: CWC46_10315.
(12) Dihydrofolate <=> Tetrahydrofolate. Tetrahydrofolate + NAD+ <=> Dihydrofolate + NADH + H+ (R00936, EC 1.5.1.3). Catalysed by dihydrofolate reductase: CWC46_05930. Alternatively: Tetrahydrofolate + NADP+ <=> Dihydrofolate + NADPH + H+ (R00939, EC 1.5.1.3). Catalysed by dihydrofolate reductase: CWC46_05930.

Reaction sequence 10:
(1) D-Erythrose 4-phosphate <=> 4-Phospho-D-erythronate. D-Erythrose 4-phosphate + NAD+ + H2O <=> 4-Phospho-D-erythronate + NADH + H+ (R01825, EC 1.2.1.72). Catalysed by D-erythrose 4-phosphate dehydrogenase: CWC46_05675.
(2) 4-Phospho-D-erythronate <=> 2-Oxo-3-hydroxy-4-phosphobutanoate. 4-Phospho-D-erythronate + NAD+ <=> 2-Oxo-3-hydroxy-4-phosphobutanoate + NADH + H+ (R04210, EC 1.1.1.290). Catalysed by erythronate-4-phosphate dehydrogenase: CWC46_10290.
(3) 2-Oxo-3-hydroxy-4-phosphobutanoate <=> O-Phospho-4-hydroxy-L-threonine. O-Phospho-4-hydroxy-L-threonine + 2-Oxoglutarate <=> 2-Oxo-3-hydroxy-4-phosphobutanoate + L-Glutamate (R05085, EC 2.6.1.52). Catalysed by phosphoserine aminotransferase: CWC46_01630, CWC46_15740.
(4) O-Phospho-4-hydroxy-L-threonine => 2-Amino-3-oxo-4-phosphonooxybutyrate. O-Phospho-4-hydroxy-L-threonine + NAD+ <=> 2-Amino-3-oxo-4-phosphonooxybutyrate + NADH + H+ (R05681, EC 1.1.1.262). Catalysed by 4-hydroxythreonine-4-phosphate dehydrogenase: pdxA (CWC46_05955).
(5) 2-Amino-3-oxo-4-phosphonooxybutyrate => 3-Amino-2-oxopropyl phosphate. 2-Amino-3-oxo-4-phosphonooxybutyrate <=> 3-Amino-2-oxopropyl phosphate + CO2 (R07406, EC 1.1.1.262). Catalysed by 4-hydroxythreonine-4-phosphate dehydrogenase: pdxA.
(6) 3-Amino-2-oxopropyl phosphate => Pyridoxine phosphate. 3-Amino-2-oxopropyl phosphate + 1-Deoxy-D-xylulose 5-phosphate <=> Pyridoxine phosphate + Orthophosphate + 2 H2O (R05838, EC 2.6.99.2). Catalysed by pyridoxine 5-phosphate synthase: CWC46_08890.
(7) Pyridoxine phosphate => Pyridoxal phosphate. Pyridoxine phosphate + Oxygen <=> Hydrogen peroxide + Pyridoxal phosphate (R00278, EC 1.4.3.5). Catalysed by pyridoxamine 5'-phosphate oxidase: pdxH (CWC46_12285).

Reaction sequence 11:
(1) L-Glutamine => Carbamoyl phosphate. 2 ATP + L-Glutamine + HCO3- + H2O <=> 2 ADP + Orthophosphate + L-Glutamate + Carbamoyl phosphate (R00575, EC 6.3.5.5). Catalysed by carbamoyl-phosphate synthase large subunit: carB (CWC46_05910); carbamoyl-phosphate synthase small subunit: CWC46_05905.
(2) Carbamoyl phosphate => N-Carbamoyl-L-aspartate. Carbamoyl phosphate + L-Aspartate <=> Orthophosphate + N-Carbamoyl-L-aspartate (R01397, EC 2.1.3.2). Catalysed by aspartate carbamoyltransferase catalytic subunit: CWC46_05165; aspartate carbamoyltransferase regulatory subunit: CWC46_05160.
(3) N-Carbamoyl-L-aspartate => (S)-Dihydroorotate. (S)-Dihydroorotate + H2O <=> N-Carbamoyl-L-aspartate (R01993, EC 3.5.2.3). Catalysed by dihydroorotase: CWC46_13080.
(4) (S)-Dihydroorotate => Orotate. (S)-Dihydroorotate + Quinone <=> Orotate + Hydroquinone (R01868, EC 1.3.5.2). Catalysed by dihydroorotate dehydrogenase: CWC46_12005.
(5) Orotate + 5-Phospho-alpha-D-ribose 1-diphosphate => Orotidine 5'-phosphate. Orotidine 5'-phosphate + Diphosphate <=> Orotate + 5-Phospho-alpha-D-ribose 1-diphosphate (R01870, EC 2.4.2.10). Catalysed by orotate phosphoribosyltransferase: CWC46_01755.
(6) Orotidine 5'-phosphate => UMP. Orotidine 5'-phosphate <=> UMP + CO2 (R00965, EC 4.1.1.23). Catalysed by orotidine-5'-phosphate decarboxylase: CWC46_12330.

Reaction sequence 12:
(1) UMP <=> UDP. ATP + UMP <=> ADP + UDP (R00158, EC 2.7.4.22). Catalysed by uridylate kinase: CWC46_19485.
(2) UDP <=> UTP. ATP + UDP <=> ADP + UTP (R00156, EC 2.7.4.6). Catalysed by nucleoside-diphosphate kinase: CWC46_09105.
(3) UTP => CTP. ATP + UTP + Ammonia <=> ADP + Orthophosphate + CTP (R00571, EC 6.3.4.2). Catalysed by CTP synthase: pyrG (CWC46_07260). Alternatively: ATP + UTP + L-Glutamine + H2O <=> ADP + Orthophosphate + CTP + L-Glutamate (R00573, EC 6.3.4.2). Catalysed by CTP synthase: pyrG.
(4) CTP <=> CDP. ATP + CDP <=> ADP + CTP (R00570, EC 2.7.4.6). Catalysed by nucleoside-diphosphate kinase: CWC46_09105.

Reaction sequence 13:
(1) L-Aspartate => Iminoaspartate. L-Aspartate + Oxygen <=> Iminoaspartate + Hydrogen peroxide (R00481, EC 1.4.3.16). Catalysed by L-aspartate oxidase: CWC46_08840.
(2) Iminoaspartate => Quinolinate. Quinolinate + 2 H2O + Orthophosphate <=> Iminoaspartate + Glycerone phosphate (R04292, EC 2.5.1.72). Catalysed by quinolinate synthase: CWC46_17980.
(3) Quinolinate => Nicotinate D-ribonucleotide. Nicotinate D-ribonucleotide + Diphosphate + CO2 <=> Quinolinate + 5-Phospho-alpha-D-ribose 1-diphosphate (R03348, EC 2.4.2.19). Catalysed by nicotinate-nucleotide pyrophosphorylase (carboxylating): CWC46_06250.
(4) Nicotinate D-ribonucleotide => Deamino-NAD+. ATP + Nicotinate D-ribonucleotide <=> Diphosphate + Deamino-NAD+ (R03005, EC 2.7.7.18). Catalysed by nicotinate-nucleotide adenylyltransferase: CWC46_18360.
(5) Deamino-NAD+ => NAD+. ATP + Deamino-NAD+ + Ammonia <=> AMP + Diphosphate + NAD+ (R00189, EC 6.3.1.5). Catalysed by NAD+ synthase: nadE (CWC46_14630).

Reaction sequence 14:
(1) L-Valine <=> 3-Methyl-2-oxobutanoic acid. L-Valine + 2-Oxoglutarate <=> 3-Methyl-2-oxobutanoic acid + L-Glutamate (R01214, EC 2.6.1.42). Catalysed by branched-chain amino acid aminotransferase: CWC46_03735, CWC46_06465.
(2) 3-Methyl-2-oxobutanoic acid => 2-Dehydropantoate. 5,10-Methylenetetrahydrofolate + 3-Methyl-2-oxobutanoic acid + H2O <=> Tetrahydrofolate + 2-Dehydropantoate (R01226, EC 2.1.2.11). Catalysed by 3-methyl-2-oxobutanoate hydroxymethyltransferase: panB (CWC46_08615).
(3) 2-Dehydropantoate => (R)-Pantoate. (R)-Pantoate + NADP+ <=> 2-Dehydropantoate + NADPH + H+ (R02472, EC 1.1.1.169). Catalysed by 2-dehydropantoate 2-reductase: CWC46_19015.
(4) New starting compound: L-Aspartate => beta-Alanine. L-Aspartate <=> beta-Alanine + CO2 (R00489, EC 4.1.1.11). Catalysed by aspartate 1-decarboxylase: panD (CWC46_08605).
(5) (R)-Pantoate + beta-Alanine => Pantothenate. ATP + (R)-Pantoate + beta-Alanine <=> AMP + Diphosphate + Pantothenate (R02473, EC 6.3.2.1). Catalysed by pantoate--beta-alanine ligase: CWC46_08610.

Reaction sequence 15:
(1) Pantothenate => D-4'-Phosphopantothenate. ATP + Pantothenate <=> ADP + D-4'-Phosphopantothenate (R03018, EC 2.7.1.33). Catalysed by type I pantothenate kinase: CWC46_02415.
(2) D-4'-Phosphopantothenate => (R)-4'-Phosphopantothenoyl-L-cysteine. CTP + D-4'-Phosphopantothenate + L-Cysteine <=> CMP + Diphosphate + (R)-4'-Phosphopantothenoyl-L-cysteine (R04231, EC 6.3.2.5). Catalysed by phosphopantothenoylcysteine decarboxylase / phosphopantothenate---cysteine ligase: coaBC (CWC46_01770).
(3) (R)-4'-Phosphopantothenoyl-L-cysteine => Pantetheine 4'-phosphate. (R)-4'-Phosphopantothenoyl-L-cysteine <=> Pantetheine 4'-phosphate + CO2 (R03269, EC 4.1.1.36). Catalysed by phosphopantothenoylcysteine decarboxylase / phosphopantothenate---cysteine ligase: coaBC.
(4) Pantetheine 4'-phosphate => Dephospho-CoA. ATP + Pantetheine 4'-phosphate <=> Diphosphate + Dephospho-CoA (R03035, EC 2.7.7.3). Catalysed by pantetheine-phosphate adenylyltransferase: CWC46_01800.
(5) Dephospho-CoA => CoA. ATP + Dephospho-CoA <=> ADP + CoA (R00130, EC 2.7.1.24). Catalysed by dephospho-CoA kinase: CWC46_06225.

Reaction sequence 16:
(1) Pimeloyl-[acyl-carrier protein] => 8-Amino-7-oxononanoate. Pimeloyl-[acyl-carrier protein] + L-Alanine <=> 8-Amino-7-oxononanoate + Acyl-carrier protein + CO2 (R10124, EC 2.3.1.47). Catalysed by 8-amino-7-oxononanoate synthase: bioF (CWC46_11250).
(2) New starting compound: Pimeloyl-CoA => 8-Amino-7-oxononanoate. Pimeloyl-CoA + L-Alanine <=> 8-Amino-7-oxononanoate + CoA + CO2 (R03210, EC 2.3.1.47). Catalysed by 8-amino-7-oxononanoate synthase: bioF.
(3) 8-Amino-7-oxononanoate => 7,8-Diaminononanoate. S-Adenosyl-L-methionine + 8-Amino-7-oxononanoate <=> S-Adenosyl-4-methylthio-2-oxobutanoate + 7,8-Diaminononanoate (R03231, EC 2.6.1.62). Catalysed by adenosylmethionine---8-amino-7-oxononanoate aminotransferase: CWC46_11240.
(4) 7,8-Diaminononanoate => Dethiobiotin. ATP + 7,8-Diaminononanoate + CO2 <=> ADP + Orthophosphate + Dethiobiotin (R03182, EC 6.3.3.3). Catalysed by dethiobiotin synthetase: bioD (CWC46_11260), CWC46_13605.
(5) Dethiobiotin => Biotin. Dethiobiotin + Sulfur donor + 2 S-Adenosyl-L-methionine + 2 e- + 2 H+ <=> Biotin + 2 L-Methionine + 2 5'-Deoxyadenosine (R01078, EC 2.8.1.6). Catalysed by biotin synthase: CWC46_11245.

Reaction sequence 17:
(1) GTP => (8S)-3',8-Cyclo-7,8-dihydroguanosine 5'-triphosphate. GTP + S-Adenosyl-L-methionine + Reduced acceptor <=> (8S)-3',8-Cyclo-7,8-dihydroguanosine 5'-triphosphate + 5'-Deoxyadenosine + L-Methionine + Acceptor (R09394, EC 4.1.99.22). Catalysed by GTP 3',8-cyclase: CWC46_16690.
(2) (8S)-3',8-Cyclo-7,8-dihydroguanosine 5'-triphosphate => Precursor Z. (8S)-3',8-Cyclo-7,8-dihydroguanosine 5'-triphosphate + H2O <=> Precursor Z + Diphosphate (R11372, EC 4.6.1.17). Catalysed by cyclic pyranopterin monophosphate synthase: moaC (CWC46_16680).
(3) Precursor Z => Molybdopterin. Precursor Z + 2 Thiocarboxy-[sulfur-carrier protein] <=> Molybdopterin + 2 Sulfur-carrier protein (R09395, EC 2.8.1.12). Catalysed by molybdopterin synthase catalytic subunit: CWC46_16670.
(4) Molybdopterin => Adenylated molybdopterin. ATP + Molybdopterin <=> Diphosphate + Adenylated molybdopterin (R09726, EC 2.7.7.75). Catalysed by molybdopterin adenylyltransferase: moaB (CWC46_16685); molybdopterin adenylyltransferase: CWC46_05820.
(5) Adenylated molybdopterin => Molybdoenzyme molybdenum cofactor. Adenylated molybdopterin + Molybdate <=> Molybdoenzyme molybdenum cofactor + AMP + H2O (R09735, EC 2.10.1.1). Catalysed by molybdopterin molybdotransferase: CWC46_11205.

Reaction sequence 18:
(1) IMP => N6-(1,2-Dicarboxyethyl)-AMP. GTP + IMP + L-Aspartate <=> GDP + Orthophosphate + N6-(1,2-Dicarboxyethyl)-AMP (R01135, EC 6.3.4.4). Catalysed by adenylosuccinate synthase: CWC46_05585.
(2) N6-(1,2-Dicarboxyethyl)-AMP => AMP. N6-(1,2-Dicarboxyethyl)-AMP <=> Fumarate + AMP (R01083, EC 4.3.2.2). Catalysed by adenylosuccinate lyase: CWC46_14735.
(3) AMP => ADP. ATP + AMP <=> 2 ADP (R00127, EC 2.7.4.3). Catalysed by adenylate kinase: CWC46_18795.
(4) ADP => ATP. ATP + NDP <=> ADP + Nucleoside triphosphate (R00331, EC 2.7.4.6). Catalysed by nucleoside-diphosphate kinase: CWC46_09105.

Reaction sequence 19:
(1) Octanoyl-[acp] => [Lipoyl-carrier protein E2]-N6-octanoyl-L-lysine. Octanoyl-[acp] + Lipoyl-carrier protein E2 <=> [Lipoyl-carrier protein E2]-N6-octanoyl-L-lysine + Acyl-carrier protein (R12427, EC 2.3.1.181). Catalysed by lipoyl(octanoyl) transferase: CWC46_18400.
(2) [Lipoyl-carrier protein E2]-N6-octanoyl-L-lysine => Enzyme N6-(dihydrolipoyl)lysine. [Lipoyl-carrier protein E2]-N6-octanoyl-L-lysine + [Fe-S] cluster scaffold protein carrying a [4Fe-4S]2+ cluster + 2 S-Adenosyl-L-methionine + 2 Reduced [2Fe-2S] ferredoxin + 8 H+ <=> Enzyme N6-(dihydrolipoyl)lysine + [Fe-S] cluster scaffold protein + 2 Hydrogen sulfide + 4 Fe2+ + 2 L-Methionine + 2 5'-Deoxyadenosine + 2 Oxidized [2Fe-2S] ferredoxin (R12423, EC 2.8.1.8). Catalysed by lipoyl synthase: lipA (CWC46_18405).
(3) From the substrate of step 1: Octanoyl-[acp] => [Glycine cleavage system H]-N6-octanoyl-L-lysine. Octanoyl-[acp] + Glycine cleavage system H <=> [Glycine cleavage system H]-N6-octanoyl-L-lysine + Acyl-carrier protein (R12428, EC 2.3.1.181). Catalysed by lipoyl(octanoyl) transferase: CWC46_18400.
(4) [Glycine cleavage system H]-N6-octanoyl-L-lysine => Dihydrolipoylprotein. [Glycine cleavage system H]-N6-octanoyl-L-lysine + [Fe-S] cluster scaffold protein carrying a [4Fe-4S]2+ cluster + 2 S-Adenosyl-L-methionine + 2 Reduced [2Fe-2S] ferredoxin + 8 H+ <=> Dihydrolipoylprotein + [Fe-S] cluster scaffold protein + 2 Hydrogen sulfide + 4 Fe2+ + 2 L-Methionine + 2 5'-Deoxyadenosine + 2 Oxidized [2Fe-2S] ferredoxin (R12424, EC 2.8.1.8). Catalysed by lipoyl synthase: lipA.

Reaction sequence 20:
(1) L-Glutamate => gamma-L-Glutamyl-L-cysteine. ATP + L-Glutamate + L-Cysteine <=> ADP + Orthophosphate + gamma-L-Glutamyl-L-cysteine (R00894, EC 6.3.2.2). Catalysed by glutamate---cysteine ligase: CWC46_08340.
(2) gamma-L-Glutamyl-L-cysteine => Glutathione. ATP + gamma-L-Glutamyl-L-cysteine + Glycine <=> ADP + Orthophosphate + Glutathione (R00497, EC 6.3.2.3). Catalysed by glutathione synthase: CWC46_05635.

Reaction sequence 21 (genes listed for only part of it):
(1) Tetrahydrofolate => 5,10-Methylenetetrahydrofolate. 5,10-Methylenetetrahydrofolate + Glycine + H2O <=> Tetrahydrofolate + L-Serine (R00945, EC 2.1.2.1). Catalysed by glycine hydroxymethyltransferase: CWC46_09005, CWC46_13555.
(2) 5,10-Methylenetetrahydrofolate <=> 5,10-Methenyltetrahydrofolate. 5,10-Methylenetetrahydrofolate + NADP+ <=> 5,10-Methenyltetrahydrofolate + NADPH (R01220, EC 1.5.1.5). Catalysed by methylenetetrahydrofolate dehydrogenase (NADP+) / methenyltetrahydrofolate cyclohydrolase: CWC46_09655.
(3) 5,10-Methenyltetrahydrofolate <=> 10-Formyltetrahydrofolate. 5,10-Methenyltetrahydrofolate + H2O <=> 10-Formyltetrahydrofolate + H+ (R01655, EC 3.5.4.9). Catalysed by methylenetetrahydrofolate dehydrogenase (NADP+) / methenyltetrahydrofolate cyclohydrolase: CWC46_09655.
(4) 10-Formyltetrahydrofolate => Tetrahydrofolate. Reaction R00943. No gene is listed for this step.

Further reactions:
- Cob(II)yrinate a,c diamide => Adenosyl cobyrinate a,c diamide. 2 ATP + 2 Cob(II)yrinate a,c diamide + [Reduced NADPH---hemoprotein reductase] <=> 2 Triphosphate + 2 Adenosyl cobyrinate a,c diamide + [Oxidized NADPH---hemoprotein reductase] (R12184, EC 2.5.1.17). Catalysed by cob(I)alamin adenosyltransferase: cobO (CWC46_13820).
- Coproporphyrin III => Fe-coproporphyrin III. Fe-coproporphyrin III + 2 H+ <=> Coproporphyrin III + Fe2+ (R11329, EC 4.99.1.9). Catalysed by protoporphyrin/coproporphyrin ferrochelatase: CWC46_18790.
- D-Fructose 6-phosphate => D-Mannose 6-phosphate. D-Mannose 6-phosphate <=> D-Fructose 6-phosphate (R00772, EC 5.3.1.8). Catalysed by mannose-6-phosphate isomerase: CWC46_13645.
- D-Glucose 1-phosphate => UDP-glucose. UTP + D-Glucose 1-phosphate <=> Diphosphate + UDP-glucose (R00289, EC 2.7.7.9). Catalysed by UTP--glucose-1-phosphate uridylyltransferase: galU (CWC46_13960), CWC46_17850.
- UDP-glucose => UDP-glucuronate. UDP-glucose + H2O + 2 NAD+ <=> UDP-glucuronate + 2 NADH + 2 H+ (R00286, EC 1.1.1.22). Catalysed by UDPglucose 6-dehydrogenase: CWC46_17855.
- L-Gulonate => L-Gulono-1,4-lactone. L-Gulono-1,4-lactone + H2O <=> L-Gulonate (R02933, EC 3.1.1.17). Catalysed by gluconolactonase: CWC46_05695.
- 3-Aminopropanal => beta-Alanine. 3-Aminopropanal + NAD+ + H2O <=> beta-Alanine + NADH + H+ (R00904, EC 1.2.1.3). Catalysed by aldehyde dehydrogenase (NAD+): CWC46_09200, CWC46_17115, CWC46_22080.
- 8-Amino-7-(carboxyamino)nonanoate => Dethiobiotin. 8-Amino-7-(carboxyamino)nonanoate + ATP <=> Dethiobiotin + ADP + Orthophosphate (R12934, EC 6.3.3.3). Catalysed by dethiobiotin synthetase: bioD, CWC46_13605.
- Chorismate => 4-Amino-4-deoxychorismate. Chorismate + L-Glutamine <=> 4-Amino-4-deoxychorismate + L-Glutamate (R01716, EC 2.6.1.85). Catalysed by para-aminobenzoate synthetase component II: CWC46_04460; para-aminobenzoate synthetase component I: pabB (CWC46_14495).
- 4-Amino-4-deoxychorismate => 4-Aminobenzoate. 4-Amino-4-deoxychorismate <=> 4-Aminobenzoate + Pyruvate (R05553, EC 4.1.3.38). Catalysed by 4-amino-4-deoxychorismate lyase: CWC46_11795.
- Phylloquinone => Phylloquinol. Phylloquinone + NADH + H+ <=> Phylloquinol + NAD+ (R03816, EC 1.6.5.2). Catalysed by NAD(P)H dehydrogenase (quinone): CWC46_11185; NAD(P)H dehydrogenase (quinone): CWC46_09365, CWC46_13485.
- Heme => Heme O. Heme + H2O + trans,trans-Farnesyl diphosphate <=> Heme O + Diphosphate (R07411, EC 2.5.1.141). Catalysed by heme o synthase: CWC46_19000.
- GTP => 7,8-Dihydroneopterin 3'-triphosphate. GTP + H2O <=> 7,8-Dihydroneopterin 3'-triphosphate + Formate (R00424, EC 3.5.4.16). Catalysed by GTP cyclohydrolase IA: CWC46_16045.
- 7,8-Dihydroneopterin 3'-triphosphate => 6-Pyruvoyltetrahydropterin. 7,8-Dihydroneopterin 3'-triphosphate <=> 6-Pyruvoyltetrahydropterin + Triphosphate (R04286, EC 4.2.3.12). Catalysed by 6-pyruvoyltetrahydropterin/6-carboxytetrahydropterin synthase: queD (CWC46_07295).
- 4-Methyl-5-(2-phosphooxyethyl)thiazole + 4-Amino-5-hydroxymethyl-2-methylpyrimidine diphosphate => Thiamin monophosphate. 4-Amino-5-hydroxymethyl-2-methylpyrimidine diphosphate + 4-Methyl-5-(2-phosphooxyethyl)thiazole <=> Diphosphate + Thiamin monophosphate (R03223, EC 2.5.1.3). Catalysed by thiamine-phosphate pyrophosphorylase: CWC46_02305.
- Menaquinone => Menaquinol. Menaquinone + H+ + NADH <=> Menaquinol + NAD+ (R02964, EC 1.6.5.2). Catalysed by NAD(P)H dehydrogenase (quinone): CWC46_11185; NAD(P)H dehydrogenase (quinone): CWC46_09365, CWC46_13485.
- NAD+ => NADP+. ATP + NAD+ <=> ADP + NADP+ (R00104, EC 2.7.1.23). Catalysed by NAD+ kinase: CWC46_21050.
- Dihydrofolate <=> Folate. Dihydrofolate + NAD+ <=> Folate + NADH + H+ (R02235, EC 1.5.1.3). Catalysed by dihydrofolate reductase: CWC46_05930.
- Folate => Tetrahydrofolate. Tetrahydrofolate + 2 NAD+ <=> Folate + 2 NADH + 2 H+ (R00937, EC 1.5.1.3). Catalysed by dihydrofolate reductase: CWC46_05930.
- Tetrahydrofolate <=> THF-L-glutamate. ATP + Tetrahydrofolate + L-Glutamate <=> ADP + Orthophosphate + THF-L-glutamate (R00942, EC 6.3.2.17). Catalysed by dihydrofolate synthase / folylpolyglutamate synthase: CWC46_10315.
- Folate => Tetrahydrofolate. Tetrahydrofolate + 2 NADP+ <=> Folate + 2 NADPH + 2 H+ (R00940, EC 1.5.1.3). Catalysed by dihydrofolate reductase: CWC46_05930.
- Dihydrofolate <=> Folate. Dihydrofolate + NADP+ <=> Folate + NADPH + H+ (R02236, EC 1.5.1.3). Catalysed by dihydrofolate reductase: CWC46_05930.
- UDP-glucuronate <=> UDP-D-galacturonate (R01385, EC 5.1.3.6). Catalysed by UDP-glucuronate 4-epimerase: CWC46_17860.
- 4-Amino-5-hydroxymethyl-2-methylpyrimidine => 4-Amino-2-methyl-5-(phosphooxymethyl)pyrimidine. ATP + 4-Amino-5-hydroxymethyl-2-methylpyrimidine <=> ADP + 4-Amino-2-methyl-5-(phosphooxymethyl)pyrimidine (R03471, EC 2.7.1.49). Catalysed by hydroxymethylpyrimidine/phosphomethylpyrimidine kinase: thiD.
- 5-(2-Hydroxyethyl)-4-methylthiazole => 4-Methyl-5-(2-phosphooxyethyl)thiazole. ATP + 5-(2-Hydroxyethyl)-4-methylthiazole <=> ADP + 4-Methyl-5-(2-phosphooxyethyl)thiazole (R04448, EC 2.7.1.50). Catalysed by hydroxyethylthiazole kinase: CWC46_09425.
- Enzyme N6-(dihydrolipoyl)lysine <=> Enzyme N6-(lipoyl)lysine. Enzyme N6-(dihydrolipoyl)lysine + NAD+ <=> Enzyme N6-(lipoyl)lysine + NADH + H+ (R07618, EC 1.8.1.4). Catalysed by dihydrolipoyl dehydrogenase: lpdA (CWC46_06295).
- Pyridoxal <=> Pyridoxal phosphate. ATP + Pyridoxal <=> ADP + Pyridoxal phosphate (R00174, EC 2.7.1.35). Catalysed by pyridoxine kinase: CWC46_12295.
- L-Methionine => S-Adenosyl-L-methionine. Orthophosphate + Diphosphate + S-Adenosyl-L-methionine <=> ATP + L-Methionine + H2O (R00177, EC 2.5.1.6). Catalysed by S-adenosylmethionine synthetase: metK (CWC46_05655).
- Nicotinamide => Nicotinate. Nicotinamide + H2O <=> Nicotinate + Ammonia (R01268, EC 3.5.1.19). Catalysed by nicotinamidase/pyrazinamidase: CWC46_14030.
- Nicotinate => Nicotinate D-ribonucleotide. Nicotinate D-ribonucleotide + Diphosphate + ADP + Orthophosphate <=> Nicotinate + 5-Phospho-alpha-D-ribose 1-diphosphate + ATP + H2O + H+ (R01724, EC 6.3.4.21). Catalysed by nicotinate phosphoribosyltransferase: pncB (CWC46_11995).
- Cob(I)alamin => Cobamide coenzyme. ATP + Cob(I)alamin <=> Triphosphate + Cobamide coenzyme (R01492, EC 2.5.1.17). Catalysed by cob(I)alamin adenosyltransferase: cobO.
- Pyridoxine <=> Pyridoxine phosphate. ATP + Pyridoxine <=> ADP + Pyridoxine phosphate (R01909, EC 2.7.1.35). Catalysed by pyridoxine kinase: CWC46_12295.
- L-Cysteine => [Enzyme]-S-sulfanylcysteine. [Enzyme]-cysteine + L-Cysteine <=> [Enzyme]-S-sulfanylcysteine + L-Alanine (R07460, EC 2.8.1.7). Catalysed by cysteine desulfurase: nifS (CWC46_05370), CWC46_09055.
- Octanoic acid => [Lipoyl-carrier protein E2]-N6-octanoyl-L-lysine. ATP + Octanoic acid + Lipoyl-carrier protein E2 <=> [Lipoyl-carrier protein E2]-N6-octanoyl-L-lysine + AMP + Diphosphate (R12429, EC 6.3.1.20). Catalysed by lipoate---protein ligase: lplA (CWC46_11945).
- 7,8-Dihydrobiopterin => Tetrahydrobiopterin. Tetrahydrobiopterin + NADP+ <=> 7,8-Dihydrobiopterin + NADPH + H+ (R11765, EC 1.5.1.3). Catalysed by dihydrofolate reductase: CWC46_05930.
- THF-polyglutamate <=> THF-polyglutamate. ATP + THF-polyglutamate(n) + L-Glutamate <=> ADP + Orthophosphate + THF-polyglutamate(n+1) (R04241, EC 6.3.2.17). Catalysed by dihydrofolate synthase / folylpolyglutamate synthase: CWC46_10315.

Other genes on the map:
- CWC46_21995: SCP2 domain-containing protein [K24843]

The pathway described above: Biosynthesis of cofactors - Prodigiosinella confusarubida ATCC 39006
KEGG pathway serq01240

Modules complete in this genome:
- Riboflavin biosynthesis, plants and bacteria, GTP => riboflavin/FMN/FAD (M00125)
- Tetrahydrofolate biosynthesis, GTP => THF (M00126)
- Thiamine biosynthesis, prokaryotes, AIR (+ DXP/tyrosine) => TMP/TPP (M00127)
- Adenine ribonucleotide biosynthesis, IMP => ADP,ATP (M00049)
- De novo pyrimidine biosynthesis, glutamine (+ PRPP) => UMP (M00051)
- Pyrimidine ribonucleotide biosynthesis, UMP => UDP/UTP,CDP/CTP (M00052)
- NAD biosynthesis, aspartate => quinolinate => NAD (M00115)
- Menaquinone biosynthesis, chorismate (+ polyprenyl-PP) => menaquinol (M00116)
- Ubiquinone biosynthesis, prokaryotes, chorismate (+ polyprenyl-PP) => ubiquinol (M00117)
- Glutathione biosynthesis, glutamate => glutathione (M00118)
- Pantothenate biosynthesis, valine/L-aspartate => pantothenate (M00119)
- Coenzyme A biosynthesis, pantothenate => CoA (M00120)
- Heme biosynthesis, plants and bacteria, glutamate => heme (M00121)
- Biotin biosynthesis, pimeloyl-ACP/CoA => biotin (M00123)
- Pyridoxal phosphate biosynthesis, erythrose-4P => pyridoxal-P (M00124)
- Pimeloyl-ACP biosynthesis, BioC-BioH pathway, malonyl-ACP => pimeloyl-ACP (M00572)
- Siroheme biosynthesis, glutamyl-tRNA => siroheme (M00846)
- Lipoic acid biosynthesis, plants and bacteria, octanoyl-ACP => dihydrolipoyl-E2/H (M00881)
- Molybdenum cofactor biosynthesis, GTP => molybdenum cofactor (M00880)
- Ubiquinone biosynthesis, O2-independent, prokaryotes, chorismate (+ polyprenyl-PP) => ubiquinol (M00989)
